1378168.0 (lanl/friendlyNets): Peptidoglycan biosynthesis
Organism: Firmicutes bacterium ASF500
7 reactions and 6 genes.
The model file names no subsystems; reactions are grouped by the subsystem or pathway that their identifiers have in BiGG, VMH, KEGG or MetaCyc, so a group may be only a fragment of its pathway.

- Ala-Ala + UDP-N-acetylmuramoyl-L-alanyl-gamma-D-glutamyl-L-lysine + ATP → ADP + Phosphate + H+ + UDPMurAc(oyl-L-Ala-D-gamma-Glu-L-Lys-D-Ala-D-Ala) in the cytosol. UDP-N-acetylmuramoyl-L-alanyl-D-glutamyl-L-lysine:alanyl-D-alanine (EC 6.3.2.10), encoded by USF25533.1.
- Undecaprenylphosphate + UDPMurAc(oyl-L-Ala-D-gamma-Glu-L-Lys-D-Ala-D-Ala) ⇌ MurAc(oyl-L-Ala-D-gamma-Glu-L-Lys-D-Ala-D-Ala)-diphospho- undecaprenol + UMP in the cytosol. UDPMurAc(oyl-L-Ala-D-gamma-Glu-L-Lys-D-Ala-D-Ala):undecaprenyl-phosphate phospho-N-acetylmuramoyl-pentapeptide-transferase (EC 2.7.8.13), encoded by USF28121.1.
- UDP-N-acetylmuramoyl-L-alanyl-D-glutamyl-6-carboxy-L-lysyl-D-alanyl- D-alanine + Undecaprenylphosphate ⇌ UMP + Undecaprenyl-diphospho-N-acetylmuramoyl-L-alanyl-D-glutamyl-meso-2-6-diaminopimeloyl-D-alanyl-D-alanine in the cytosol. UDP-N-acetylmuramoyl-L-alanyl-gamma-D-glutamyl-meso-2,6-diaminopimeloyl-D-alanyl-D-alanine:undecaprenyl-phosphate phospho-N-acetylmuramoyl-pentapeptide-transferase (EC 2.7.8.13), encoded by USF28121.1.
- UDP-N-acetylglucosamine + Undecaprenyl-diphospho-N-acetylmuramoyl-L-alanyl-D-glutamyl-meso-2-6-diaminopimeloyl-D-alanyl-D-alanine ⇌ UDP + Undecaprenyl-diphospho-N-acetylmuramoyl--N-acetylglucosamine-L-ala-D-glu-meso-2-6-diaminopimeloyl-D-ala-D-ala in the cytosol. UDP-N-acetyl-D-glucosamine:undecaprenyl-diphospho-N-acetylmuramoyl-L-alanyl-gamma-D-glutamyl-meso-2,6-diaminopimeloyl-D-alanyl-D-alanine 4-beta-N-acetylglucosaminlytransferase (EC 2.4.1.227), encoded by USF28123.1.
- UDP-N-acetylglucosamine + MurAc(oyl-L-Ala-D-gamma-Glu-L-Lys-D-Ala-D-Ala)-diphospho- undecaprenol ⇌ UDP + Undecaprenyl-diphospho-N-acetylmuramoyl-(N-acetylglucosamine)-L-alanyl-gamma-D-glutamyl-L-lysyl-D-alanyl-D-alanine in the cytosol. UDP-N-acetyl-D-glucosamine:N-acetyl-alpha-D-muramyl(oyl-L-Ala-gamma-D-Glu-L-Lys-D-Ala-D-Ala)-diphosphoundecaprenol 4-beta-N-acetylglucosaminlytransferase (EC 2.4.1.227), encoded by USF28123.1.
- Undecaprenyl-diphospho-N-acetylmuramoyl-(N-acetylglucosamine)-L-alanyl-gamma-D-glutamyl-L-lysyl-D-alanyl-D-alanine + ATP + NH3 → Undecaprenyl-diphospho-N-acetylmuramoyl-(N-acetylglucosamine)-L-alanyl-D-isoglutaminyl-L-lysyl-D-alanyl-D-alanine + ADP + Phosphate + H+ in the cytosol. Undecaprenyl-diphospho-N-acetylmuramoyl-(N-acetylglucosamine)-L-alanyl-gamma-D-glutamyl-L-lysyl-D-alanyl-D-alanine:ammonia ligase (ADP-forming) (EC 6.3.5.-), encoded by USF26394.1 or USF28132.1.
- H2O + Bactoprenyl diphosphate → Phosphate + 2 H+ + Undecaprenylphosphate in the cytosol. Undecaprenyl-diphosphate phosphohydrolase (EC 3.6.1.27), encoded by USF25520.1.

Genes: USF28123.1, USF28121.1, USF26394.1, USF28132.1, USF25533.1, USF25520.1